A KEGG organism pathway
Organism: Olea europaea var. sylvestris (wild olive) (Eukaryotes > Plants > Eudicots > Olive family) (part 12 of 14)
Genes are placed on KEGG's reference pathway by orthology. The organism may not use every step.

[Further reactions]
* Glutathione disulfide <=> Glutathione. 2 Glutathione + ROOH <=> Glutathione disulfide + H2O + ROH (R12578, EC 1.11.1.27). Catalysed by peroxiredoxin 6: 111367780.
* Paragloboside <=> IV4Gala-nLc4-Cer. UDP-D-galactose + Paragloboside <=> UDP + IV4Gala-nLc4-Cer (R11375, EC 2.4.1.228). Catalysed by lactosylceramide 4-alpha-galactosyltransferase: 111365245, 111368426, 111370115, 111370560, 111376052.
* Dolichyl diphosphate <=> Dolichyl phosphate. Dolichyl diphosphate + H2O <=> Dolichyl phosphate + Orthophosphate (R01004, EC 3.6.1.43). Catalysed by dolichyldiphosphatase: 111365491, 111391722.
* Peptide <=> L-Proline. Peptide + H2O <=> L-Proline + Peptide (R00135, EC 3.4.11.5). Catalysed by proline iminopeptidase: 111412574.
* Pyridoxal <=> Pyridoxal phosphate. Pyridoxal phosphate + H2O <=> Pyridoxal + Orthophosphate (R00173, EC 3.1.3.74). Catalysed by pyridoxal phosphate phosphatase PHOSPHO2: 111367702, 111367703, 111369540, 111370013, 111380248.
* P1,P3-Bis(5'-adenosyl) triphosphate <=> ADP. P1,P3-Bis(5'-adenosyl) triphosphate + H2O <=> ADP + AMP (R00187, EC 3.6.1.29). Catalysed by bis(5'-adenosyl)-triphosphatase: 111379986, 111393724.
* L-Asparagine <=> L-Aspartate. L-Asparagine + H2O <=> L-Aspartate + Ammonia (R00485, EC 3.5.1.1). Catalysed by L-asparaginase / beta-aspartyl-peptidase: 111372397, 111409022.
* Formamide <=> Ammonia. Formamide + H2O <=> Formate + Ammonia (R00524, EC 3.5.1.49). Catalysed by formamidase: 111400991, 111402130.
* L-Asparagine <=> L-Aspartate. ATP + L-Aspartate + L-Glutamine + H2O <=> AMP + Diphosphate + L-Asparagine + L-Glutamate (R00578, EC 6.3.5.4). Catalysed by asparagine synthase (glutamine-hydrolysing): 111389559, 111403662, 111407982.
* ITP <=> IDP. ITP + H2O <=> IDP + Orthophosphate (R00719, EC 3.6.1.5). Catalysed by apyrase: 111396196, 111403339; apyrase: 111366166, 111366769, 111372549.
* IDP <=> IMP. IDP + H2O <=> IMP + Orthophosphate (R00961, EC 3.6.1.5). Catalysed by apyrase: 111396196, 111403339; apyrase: 111366166, 111366769, 111372549.
* ITP <=> IMP. ITP + H2O <=> IMP + Diphosphate (R00720, EC 3.6.1.66). Catalysed by XTP/dITP diphosphohydrolase: 111374410.
* ITP <=> IDP. ATP + IDP <=> ADP + ITP (R00722, EC 2.7.4.6). Catalysed by nucleoside-diphosphate kinase: 111367080, 111375472, 111375474, 111383031, 111390479, 111406779, 111409866.
* Ethanol <=> Acetaldehyde. Ethanol + NADP+ <=> Acetaldehyde + NADPH + H+ (R00746, EC 1.1.1.2). Catalysed by alcohol dehydrogenase (NADP+): 111365892, 111365893, 111366233, 111374761, 111403232.
* Ethanol <=> Acetaldehyde. Ethanol + NAD+ <=> Acetaldehyde + NADH + H+ (R00754, EC 1.1.1.1). Catalysed by alcohol dehydrogenase: 111371759, 111373593, 111377228; S-(hydroxymethyl)glutathione dehydrogenase / alcohol dehydrogenase: 111374857, 111374858, 111393329, 111397554, 111399970, 111405827; alcohol dehydrogenase class-P: 111372580, 111392595, 111402051.
* 2-(alpha-Hydroxyethyl)thiamine diphosphate <=> Acetaldehyde. Acetaldehyde + Thiamin diphosphate <=> 2-(alpha-Hydroxyethyl)thiamine diphosphate (R00755, EC 4.1.1.1). Catalysed by pyruvate decarboxylase: 111370518, 111392544, 111401681, 111403255.
* Sucrose 6'-phosphate <=> UDP-glucose. UDP-glucose + D-Fructose 6-phosphate <=> UDP + Sucrose 6'-phosphate (R00766, EC 2.4.1.14). Catalysed by sucrose-phosphate synthase: 111373117, 111392573, 111399373, 111403073, 111408561.
* D-Sorbitol <=> D-Fructose. D-Sorbitol + NAD+ <=> D-Fructose + NADH + H+ (R00875, EC 1.1.1.14). Catalysed by L-iditol 2-dehydrogenase: 111373656, 111403899, 111406082.
* Dolichyl phosphate D-mannose <=> GDP-mannose + Dolichyl phosphate. GDP-mannose + Dolichyl phosphate <=> GDP + Dolichyl phosphate D-mannose (R01009, EC 2.4.1.83). Catalysed by dolichol-phosphate mannosyltransferase: 111372534, 111398620; dolichol phosphate-mannose biosynthesis regulatory protein: 111398800; dolichol-phosphate mannosyltransferase subunit 3: 111369789, 111393413.
* D-Ribose <=> D-Ribose 5-phosphate. ATP + D-Ribose <=> ADP + D-Ribose 5-phosphate (R01051, EC 2.7.1.15). Catalysed by ribokinase: 111370860, 111395553.
* ADP-ribose <=> D-Ribose 5-phosphate. ADP-ribose + H2O <=> AMP + D-Ribose 5-phosphate (R01054, EC 3.6.1.13, 3.6.1.53). Catalysed by manganese-dependent ADP-ribose/CDP-alcohol diphosphatase: 111396293, 111407625; ADP-ribose/FAD diphosphatase: 111380209, 111384273.
* L-Asparagine <=> 3-Cyano-L-alanine. L-Asparagine <=> 3-Cyano-L-alanine + H2O (R01267, EC 3.5.5.4, 4.2.1.65). Catalysed by beta-cyano-L-alanine hydratase/nitrilase: 111383075.
* Nicotinamide-beta-riboside <=> Nicotinamide. Nicotinamide-beta-riboside + H2O <=> Nicotinamide + D-Ribose (R01273, EC 3.2.2.3). Catalysed by uridine nucleosidase: 111366248, 111379651, 111388437, 111393565.
* 2-Oxosuccinamate <=> Oxaloacetate. 2-Oxosuccinamate + H2O <=> Oxaloacetate + Ammonia (R00348, EC 3.5.1.3). Catalysed by omega-amidase: 111365631, 111373553.
* Phenyllactate <=> Phenylpyruvate. Phenyllactate + NAD+ <=> Phenylpyruvate + NADH + H+ (R01370, EC 1.1.1.237). Catalysed by hydroxyphenylpyruvate reductase: 111367158, 111370835.
* Phenyllactate <=> Phenylpyruvate. Phenyllactate + NADP+ <=> Phenylpyruvate + NADPH + H+ (R01371, EC 1.1.1.237). Catalysed by hydroxyphenylpyruvate reductase: 111367158, 111370835.
* Acyl-[acyl-carrier protein] <=> trans-2,3-Dehydroacyl-[acyl-carrier protein]. Acyl-[acyl-carrier protein] + NADP+ <=> trans-2,3-Dehydroacyl-[acyl-carrier protein] + NADPH + H+ (R01404, EC 1.3.1.10, 1.3.1.-). Catalysed by enoyl-[acyl-carrier protein] reductase I: 111380177, 111392747, 111399695; mitochondrial enoyl-[acyl-carrier protein] reductase / trans-2-enoyl-CoA reductase: 111389490.
* 1,4-beta-D-Xylan <=> D-Xylose. D-Xylose + 1,4-beta-D-Xylan <=> 1,4-beta-D-Xylan + H2O (R01433, EC 3.2.1.37). Catalysed by xylan 1,4-beta-xylosidase: 111372710, 111375496, 111375835, 111408286.
* D-Xylose <=> D-Xylulose (R01432, EC 5.3.1.5). Catalysed by xylose isomerase: 111365992.
* alpha-D-Xylose 1-phosphate <=> UDP-D-xylose. UTP + alpha-D-Xylose 1-phosphate <=> Diphosphate + UDP-D-xylose (R01471, EC 2.7.7.64). Catalysed by UDP-sugar pyrophosphorylase: 111397495, 111408714.
* Deoxycytidine <=> dCMP. dCMP + H2O <=> Deoxycytidine + Orthophosphate (R01664, EC 3.1.3.5, 3.1.3.89). Catalysed by 5'/3'-nucleotidase: 111367642, 111367685, 111369427, 111382997, 111401561, 111403092, 111404362; 5'-deoxynucleotidase: 111398950.
* Butanoic acid <=> Butanoyl-CoA. ATP + Butanoic acid + CoA <=> AMP + Diphosphate + Butanoyl-CoA (R01176, EC 6.2.1.2). Catalysed by acetate/butyrate---CoA ligase: 111393404.
* Pyridoxal <=> Pyridoxine. Pyridoxine + NADP+ <=> Pyridoxal + NADPH + H+ (R01708, EC 1.1.1.65). Catalysed by pyridoxine 4-dehydrogenase: 111367725.
* Pyridoxal <=> Pyridoxamine. Pyridoxamine + H2O + Oxygen <=> Pyridoxal + Ammonia + Hydrogen peroxide (R01710, EC 1.4.3.5). Catalysed by pyridoxamine 5'-phosphate oxidase: 111410401.
* Pyridoxal <=> Pyridoxine. Pyridoxine + Oxygen <=> Pyridoxal + Hydrogen peroxide (R01711, EC 1.4.3.5). Catalysed by pyridoxamine 5'-phosphate oxidase: 111410401.
* (R)-S-Lactoylglutathione <=> (R)-Lactate. (R)-S-Lactoylglutathione + H2O <=> Glutathione + (R)-Lactate (R01736, EC 3.1.2.6). Catalysed by hydroxyacylglutathione hydrolase: 111367346, 111380190, 111380194, 111384359, 111406036.
* ADP-ribose <=> alpha-D-Ribose 1-phosphate. ADP-ribose + H2O <=> alpha-D-Ribose 1-phosphate + AMP (R01885, EC 3.6.1.21). Catalysed by ADP-sugar diphosphatase: 111372968.
* D-Glucosamine <=> D-Glucosamine 6-phosphate. ATP + D-Glucosamine <=> ADP + D-Glucosamine 6-phosphate (R01961, EC 2.7.1.1). Catalysed by hexokinase: 111366501, 111376020, 111391695, 111392003, 111399420, 111401279, 111407843, 111408546, 111411893.
* O-Acetyl-L-homoserine <=> L-Homocysteine. O-Acetyl-L-homoserine + Thiosulfate + Thioredoxin + H+ <=> L-Homocysteine + Sulfite + Thioredoxin disulfide + Acetate (R02026). Catalysed by cystathionine gamma-synthase: 111372600, 111376297.
* Imidazole-4-acetaldehyde <=> Imidazole-4-acetate. Imidazole-4-acetaldehyde + NAD+ + H2O <=> Imidazole-4-acetate + NADH + H+ (R04065, EC 1.2.1.3). Catalysed by aldehyde dehydrogenase (NAD+): 111372266, 111373345, 111373362, 111381845, 111381851, 111392504, 111398887, 111401958, 111402050, 111405286, 111408706, 111411880; aldehyde dehydrogenase family 7 member A1: 111402278.
* 5alpha-Pregnane-3,20-dione <=> Progesterone. 5alpha-Pregnane-3,20-dione + NADP+ <=> Progesterone + NADPH + H+ (R02208, EC 1.3.1.22). Catalysed by 3-oxo-5-alpha-steroid 4-dehydrogenase 3 / polyprenol reductase: 111410560.
* Arachidonate <=> Phosphatidylcholine. Phosphatidylcholine + H2O <=> 1-Acyl-sn-glycero-3-phosphocholine + Arachidonate (R01317, EC 3.1.1.4). Catalysed by secretory phospholipase A2: 111366324, 111369870, 111404994; TAG lipase / steryl ester hydrolase / phospholipase A2 / LPA acyltransferase: 111384488.
* Nicotinamide-beta-riboside <=> Nicotinamide D-ribonucleotide. Nicotinamide D-ribonucleotide + H2O <=> Nicotinamide-beta-riboside + Orthophosphate (R02323, EC 3.1.3.5, 3.1.3.-). Catalysed by 5'/3'-nucleotidase: 111367642, 111367685, 111369427, 111382997, 111401561, 111403092, 111404362; pyrimidine and pyridine-specific 5'-nucleotidase: 111398977.
* Nicotinamide D-ribonucleotide <=> NAD+. NAD+ + H2O <=> AMP + Nicotinamide D-ribonucleotide (R00103, EC 3.6.1.22, 3.6.1.9). Catalysed by ectonucleotide pyrophosphatase/phosphodiesterase family member 1/3: 111399502; NAD+ diphosphatase: 111407942.
* Deoxycytidine <=> Deoxyuridine. Deoxycytidine + H2O <=> Deoxyuridine + Ammonia (R02485, EC 3.5.4.5). Catalysed by cytidine deaminase: 111374482, 111399504.
* Deoxyuridine <=> dUMP. ATP + Deoxyuridine <=> ADP + dUMP (R02099, EC 2.7.1.21). Catalysed by thymidine kinase: 111391536.
* Deoxyuridine <=> dUMP. dUMP + H2O <=> Deoxyuridine + Orthophosphate (R02102, EC 3.1.3.5, 3.1.3.89). Catalysed by 5'/3'-nucleotidase: 111367642, 111367685, 111369427, 111382997, 111401561, 111403092, 111404362; 5'-deoxynucleotidase: 111398950.
* Cinnamaldehyde <=> Cinnamoyl-CoA. Cinnamaldehyde + CoA + NADP+ <=> Cinnamoyl-CoA + NADPH + H+ (R02506, EC 1.2.1.44). Catalysed by cinnamoyl-CoA reductase: 111365297, 111375374, 111401874.
* Cinnamoyl-CoA <=> trans-Cinnamate. ATP + trans-Cinnamate + CoA <=> AMP + Diphosphate + Cinnamoyl-CoA (R02255, EC 6.2.1.12). Catalysed by 4-coumarate--CoA ligase: 111367091, 111367176, 111374427, 111382421, 111385307, 111387309, 111399142, 111400911, 111405191, 111409278, 111410584, 111412792.
* (R)-S-Lactoylglutathione <=> Methylglyoxal. (R)-S-Lactoylglutathione <=> Glutathione + Methylglyoxal (R02530, EC 4.4.1.5). Catalysed by lactoylglutathione lyase: 111378172, 111380568, 111386154, 111395979, 111399397, 111400476, 111410002.
* Prostaglandin F2alpha <=> Prostaglandin E2. Prostaglandin F2alpha + NADP+ <=> Prostaglandin E2 + NADPH + H+ (R02581, EC 1.1.1.184, 1.1.1.189). Catalysed by carbonyl reductase 1: 111372333, 111391789, 111393011, 111394068, 111400575.
* Prostaglandin E2 <=> Prostaglandin H2. Prostaglandin H2 <=> Prostaglandin E2 (R02265, EC 5.3.99.3). Catalysed by microsomal prostaglandin-E synthase 2: 111375635, 111380797, 111394443.
* N-Trimethyl-2-aminoethylphosphonate <=> CMP-N-trimethyl-2-aminoethylphosphonate. CTP + N-Trimethyl-2-aminoethylphosphonate <=> Diphosphate + CMP-N-trimethyl-2-aminoethylphosphonate (R02590, EC 2.7.7.15). Catalysed by choline-phosphate cytidylyltransferase: 111370383, 111402072.
* beta-D-Fructose 2,6-bisphosphate <=> beta-D-Fructose 6-phosphate. beta-D-Fructose 2,6-bisphosphate + H2O <=> beta-D-Fructose 6-phosphate + Orthophosphate (R02731, EC 3.1.3.46). Catalysed by 6-phosphofructo-2-kinase / fructose-2,6-biphosphatase 3: 111369777.
* beta-D-Fructose 6-phosphate <=> alpha-D-Glucose 6-phosphate. alpha-D-Glucose 6-phosphate <=> beta-D-Fructose 6-phosphate (R02740, EC 5.3.1.9). Catalysed by glucose-6-phosphate isomerase: 111389042, 111394542, 111408935.
* 2-Deoxy-D-ribose 5-phosphate <=> Deoxyribose. 2-Deoxy-D-ribose 5-phosphate + ADP <=> Deoxyribose + ATP (R02750, EC 2.7.1.15). Catalysed by ribokinase: 111370860, 111395553.
* 3-Oxoacyl-[acyl-carrier protein] <=> (3R)-3-Hydroxyacyl-[acyl-carrier protein]. (3R)-3-Hydroxyacyl-[acyl-carrier protein] + NADP+ <=> 3-Oxoacyl-[acyl-carrier protein] + NADPH + H+ (R02767, EC 1.1.1.100). Catalysed by 3-oxoacyl-[acyl-carrier protein] reductase: 111384914, 111398863, 111399481, 111401907, 111406287.
* (3R)-3-Hydroxyacyl-[acyl-carrier protein] <=> trans-2,3-Dehydroacyl-[acyl-carrier protein]. (3R)-3-Hydroxyacyl-[acyl-carrier protein] <=> trans-2,3-Dehydroacyl-[acyl-carrier protein] + H2O (R10208, EC 4.2.1.59). Catalysed by 3-hydroxyacyl-[acyl-carrier-protein] dehydratase: 111376826, 111410708, 111411483.
* UDPMurNAc(oyl-L-Ala-D-gamma-Glu-L-Lys-D-Ala-D-Ala) <=> MurAc(oyl-L-Ala-D-gamma-Glu-L-Lys-D-Ala-D-Ala)-diphospho-undecaprenol. UDPMurNAc(oyl-L-Ala-D-gamma-Glu-L-Lys-D-Ala-D-Ala) + di-trans,poly-cis-Undecaprenyl phosphate <=> UMP + MurAc(oyl-L-Ala-D-gamma-Glu-L-Lys-D-Ala-D-Ala)-diphospho-undecaprenol (R05629, EC 2.7.8.13). Catalysed by phospho-N-acetylmuramoyl-pentapeptide-transferase: 111397113.
* MurAc(oyl-L-Ala-D-gamma-Glu-L-Lys-D-Ala-D-Ala)-diphospho-undecaprenol <=> Undecaprenyl-diphospho-N-acetylmuramoyl-(N-acetylglucosamine)-L-alanyl-gamma-D-glutamyl-L-lysyl-D-alanyl-D-alanine. MurAc(oyl-L-Ala-D-gamma-Glu-L-Lys-D-Ala-D-Ala)-diphospho-undecaprenol + UDP-N-acetyl-alpha-D-glucosamine <=> Undecaprenyl-diphospho-N-acetylmuramoyl-(N-acetylglucosamine)-L-alanyl-gamma-D-glutamyl-L-lysyl-D-alanyl-D-alanine + UDP (R05662, EC 2.4.1.227). Catalysed by UDP-N-acetylglucosamine--N-acetylmuramyl-(pentapeptide) pyrophosphoryl-undecaprenol N-acetylglucosamine transferase: 111377818.
* XTP <=> Xanthosine 5'-phosphate. XTP + H2O <=> Xanthosine 5'-phosphate + Diphosphate (R02720, EC 3.6.1.66). Catalysed by XTP/dITP diphosphohydrolase: 111374410.
* Tropine <=> Tropinone. Tropine + NADP+ <=> Tropinone + NADPH + H+ (R02832, EC 1.1.1.206). Catalysed by tropinone reductase I: 111374459, 111374733, 111385207, 111407406.
* Pantetheine <=> Pantetheine 4'-phosphate. ATP + Pantetheine <=> ADP + Pantetheine 4'-phosphate (R02971, EC 2.7.1.33). Catalysed by type II pantothenate kinase: 111373361.
* Leukotriene B4 <=> Leukotriene A4. Leukotriene A4 + H2O <=> Leukotriene B4 (R03057, EC 3.3.2.6). Catalysed by leukotriene-A4 hydrolase: 111377385.
* 3-Mercaptolactate <=> Mercaptopyruvate. 3-Mercaptolactate + NAD+ <=> Mercaptopyruvate + NADH + H+ (R03104, EC 1.1.1.27). Catalysed by L-lactate dehydrogenase: 111384805, 111398438.
* Kaempferol <=> Dihydrokaempferol. Dihydrokaempferol + 2-Oxoglutarate + Oxygen <=> Kaempferol + Succinate + CO2 + H2O (R03126, EC 1.14.20.6). Catalysed by flavonol synthase: 111397470, 111409089.
* O-Acetyl-L-homoserine <=> L-Cystathionine. O-Acetyl-L-homoserine + L-Cysteine <=> L-Cystathionine + Acetate (R03217, EC 2.5.1.48). Catalysed by cystathionine gamma-synthase: 111372600, 111376297.
* 4-Trimethylammoniobutanal <=> 4-Trimethylammoniobutanoate. 4-Trimethylammoniobutanal + NAD+ + H2O <=> 4-Trimethylammoniobutanoate + NADH + H+ (R03283, EC 1.2.1.3). Catalysed by aldehyde dehydrogenase (NAD+): 111372266, 111373345, 111373362, 111381845, 111381851, 111392504, 111398887, 111401958, 111402050, 111405286, 111408706, 111411880; aldehyde dehydrogenase family 7 member A1: 111402278.
* (R)-3-(4-Hydroxyphenyl)lactate <=> 3-(4-Hydroxyphenyl)pyruvate. (R)-3-(4-Hydroxyphenyl)lactate + NAD+ <=> 3-(4-Hydroxyphenyl)pyruvate + NADH + H+ (R03337, EC 1.1.1.237). Catalysed by hydroxyphenylpyruvate reductase: 111367158, 111370835.
* (R)-3-(4-Hydroxyphenyl)lactate <=> 3-(4-Hydroxyphenyl)pyruvate. (R)-3-(4-Hydroxyphenyl)lactate + NADP+ <=> 3-(4-Hydroxyphenyl)pyruvate + NADPH + H+ (R03339, EC 1.1.1.237). Catalysed by hydroxyphenylpyruvate reductase: 111367158, 111370835.
* (R)-3-(3,4-Dihydroxyphenyl)lactate <=> 3-(3,4-Dihydroxyphenyl)pyruvate. (R)-3-(3,4-Dihydroxyphenyl)lactate + NAD+ <=> 3-(3,4-Dihydroxyphenyl)pyruvate + NADH + H+ (R03373, EC 1.1.1.237). Catalysed by hydroxyphenylpyruvate reductase: 111367158, 111370835.
* 1D-myo-Inositol 3,4,5,6-tetrakisphosphate <=> 1D-myo-Inositol 1,3,4,5,6-pentakisphosphate. ATP + 1D-myo-Inositol 3,4,5,6-tetrakisphosphate <=> ADP + 1D-myo-Inositol 1,3,4,5,6-pentakisphosphate (R03479, EC 2.7.1.134). Catalysed by inositol-1,3,4-trisphosphate 5/6-kinase / inositol-tetrakisphosphate 1-kinase: 111380716, 111383350, 111386493, 111393693, 111396007, 111396097.
* 2-Hydroxyglutarate <=> 2-Oxoglutarate. 2-Hydroxyglutarate + FAD <=> 2-Oxoglutarate + FADH2 (R03534, EC 1.1.99.2). Catalysed by 2-hydroxyglutarate dehydrogenase: 111370392.
* 3'-AMP <=> Adenosine. 3'-AMP + H2O <=> Adenosine + Orthophosphate (R01562, EC 3.1.3.6). Catalysed by 5'/3'-nucleotidase: 111367642, 111367685, 111369427, 111382997, 111401561, 111403092, 111404362.
* 3'-UMP <=> Uridine. 3'-UMP + H2O <=> Uridine + Orthophosphate (R01877, EC 3.1.3.6). Catalysed by 5'/3'-nucleotidase: 111367642, 111367685, 111369427, 111382997, 111401561, 111403092, 111404362.
* Carbamate <=> Carbamoyl phosphate. ATP + Carbamate <=> ADP + Carbamoyl phosphate (R01395, EC 6.3.5.5). Catalysed by carbamoyl-phosphate synthase large subunit: 111398614, 111404287; carbamoyl-phosphate synthase small subunit: 111367787, 111401142.
* (9Z,11E)-(13S)-13-Hydroperoxyoctadeca-9,11-dienoic acid <=> Linoleate. Linoleate + Oxygen <=> (9Z,11E)-(13S)-13-Hydroperoxyoctadeca-9,11-dienoic acid (R03626, EC 1.13.11.12). Catalysed by lipoxygenase: 111366164, 111366779, 111369299, 111392344, 111393078, 111393284, 111398858.
* Linoleate <=> Phosphatidylcholine. Phosphatidylcholine + H2O <=> 1-Acyl-sn-glycero-3-phosphocholine + Linoleate (R07064, EC 3.1.1.4). Catalysed by secretory phospholipase A2: 111366324, 111369870, 111404994; TAG lipase / steryl ester hydrolase / phospholipase A2 / LPA acyltransferase: 111384488.
* Glutaminyl-tRNA <=> L-Glutamine. ATP + L-Glutamine + tRNA(Gln) <=> AMP + Diphosphate + Glutaminyl-tRNA (R03652, EC 6.1.1.18). Catalysed by glutaminyl-tRNA synthetase: 111369338, 111390462.
* Aminoacetone <=> Methylglyoxal. Aminoacetone + H2O + Oxygen <=> Methylglyoxal + Ammonia + Hydrogen peroxide (R02529, EC 1.4.3.21). Catalysed by primary-amine oxidase: 111376188, 111377527, 111381353, 111382233, 111384383, 111385007, 111393543.
* Phylloquinone <=> Phylloquinol. Phylloquinone + NADH + H+ <=> Phylloquinol + NAD+ (R03816, EC 1.6.5.2). Catalysed by NAD(P)H dehydrogenase (quinone): 111370684, 111370966, 111388151, 111395224, 111397247, 111397428, 111409014, 111410669.
* Tryparedoxin <=> Tryparedoxin disulfide. 2'-Deoxyribonucleoside diphosphate + Tryparedoxin disulfide + H2O <=> Ribonucleoside diphosphate + Tryparedoxin (R08363, EC 1.17.4.1). Catalysed by ribonucleoside-diphosphate reductase subunit M1: 111366817, 111373014, 111377259; ribonucleoside-diphosphate reductase subunit M2: 111369489, 111373950, 111409269.
* Protein lysine <=> Protein N6-methyl-L-lysine. Protein lysine + S-Adenosyl-L-methionine <=> Protein N6-methyl-L-lysine + S-Adenosyl-L-homocysteine (R03875, EC 2.1.1.354, 2.1.1.355, 2.1.1.356, 2.1.1.357, 2.1.1.368, 2.1.1.369, 2.1.1.60). Catalysed by [histone H3]-lysine9 N-trimethyltransferase EHMT: 111383328, 111388414, 111407536; [histone H3]-lysine4/36 N-trimethyltransferase SMYD: 111397472; [histone H3]-lysine27 N-trimethyltransferase EZH2: 111377026, 111411753; [histone H3]-lysine36 N-dimethyltransferase SETMAR: 111411737; calmodulin-lysine N-methyltransferase: 111373971; [histone H3]-lysine4 N-trimethyltransferase ATXR3: 111368494, 111384928, 111384930; [histone H3]-lysine9 N-dimethyltransferase: 111369292, 111375319, 111391199; [histone H3]-lysine27 N-methyltransferase: 111367804, 111393831, 111405651.
* Protein N6-methyl-L-lysine <=> Protein N6,N6-dimethyl-L-lysine. S-Adenosyl-L-methionine + Protein N6-methyl-L-lysine <=> S-Adenosyl-L-homocysteine + Protein N6,N6-dimethyl-L-lysine (R04866, EC 2.1.1.354, 2.1.1.355, 2.1.1.356, 2.1.1.357, 2.1.1.368, 2.1.1.60). Catalysed by [histone H3]-lysine9 N-trimethyltransferase EHMT: 111383328, 111388414, 111407536; [histone H3]-lysine4/36 N-trimethyltransferase SMYD: 111397472; [histone H3]-lysine27 N-trimethyltransferase EZH2: 111377026, 111411753; [histone H3]-lysine36 N-dimethyltransferase SETMAR: 111411737; calmodulin-lysine N-methyltransferase: 111373971; [histone H3]-lysine4 N-trimethyltransferase ATXR3: 111368494, 111384928, 111384930; [histone H3]-lysine9 N-dimethyltransferase: 111369292, 111375319, 111391199.
* Protein N6,N6-dimethyl-L-lysine <=> Protein N6,N6,N6-trimethyl-L-lysine. S-Adenosyl-L-methionine + Protein N6,N6-dimethyl-L-lysine <=> S-Adenosyl-L-homocysteine + Protein N6,N6,N6-trimethyl-L-lysine (R04867, EC 2.1.1.354, 2.1.1.355, 2.1.1.356, 2.1.1.60). Catalysed by [histone H3]-lysine9 N-trimethyltransferase EHMT: 111383328, 111388414, 111407536; [histone H3]-lysine4/36 N-trimethyltransferase SMYD: 111397472; [histone H3]-lysine27 N-trimethyltransferase EZH2: 111377026, 111411753; calmodulin-lysine N-methyltransferase: 111373971; [histone H3]-lysine4 N-trimethyltransferase ATXR3: 111368494, 111384928, 111384930.
* Glutaminyl-tRNA <=> L-Glutamyl-tRNA(Gln). Glutaminyl-tRNA + L-Glutamate + Orthophosphate + ADP <=> L-Glutamyl-tRNA(Gln) + L-Glutamine + ATP + H2O (R03905, EC 6.3.5.7). Catalysed by aspartyl-tRNA(Asn)/glutamyl-tRNA(Gln) amidotransferase subunit A: 111370218; aspartyl-tRNA(Asn)/glutamyl-tRNA(Gln) amidotransferase subunit B: 111391651; aspartyl-tRNA(Asn)/glutamyl-tRNA(Gln) amidotransferase subunit C: 111376121.
* 1,4-beta-D-Xylan <=> UDP-D-xylose. UDP-D-xylose + 1,4-beta-D-Xylan <=> UDP + 1,4-beta-D-Xylan (R03928, EC 2.4.2.24). Catalysed by 1,4-beta-D-xylan synthase: 111394168.
* 3'-CMP <=> Cytidine. 3'-CMP + H2O <=> Cytidine + Orthophosphate (R02370, EC 3.1.3.6). Catalysed by 5'/3'-nucleotidase: 111367642, 111367685, 111369427, 111382997, 111401561, 111403092, 111404362.
* Globoside <=> alpha-D-Galactosyl-(1->4)-beta-D-galactosyl-(1->4)-beta-D-glucosyl-(1<->1)-ceramide. alpha-D-Galactosyl-(1->4)-beta-D-galactosyl-(1->4)-beta-D-glucosyl-(1<->1)-ceramide + N-Acetyl-D-galactosamine <=> Globoside + H2O (R04184, EC 3.2.1.52). Catalysed by hexosaminidase: 111383894, 111384504, 111391606, 111394723, 111411624.
* alpha-D-Galactosyl-(1->4)-beta-D-galactosyl-(1->4)-beta-D-glucosyl-(1<->1)-ceramide <=> Lactosylceramide. alpha-D-Galactosyl-(1->4)-beta-D-galactosyl-(1->4)-beta-D-glucosyl-(1<->1)-ceramide + H2O <=> D-Galactose + Lactosylceramide (R03618, EC 3.2.1.22). Catalysed by alpha-galactosidase: 111373614, 111386601, 111397171, 111399050, 111401756, 111405919, 111406043.
* 2-Methylbut-2-enoyl-CoA <=> (S)-2-Methylbutanoyl-CoA. (S)-2-Methylbutanoyl-CoA + Acceptor <=> 2-Methylbut-2-enoyl-CoA + Reduced acceptor (R03172, EC 1.3.8.7). Catalysed by acyl-CoA dehydrogenase: 111377432.
* 2-Aminoethylphosphonate <=> CMP-2-aminoethylphosphonate. CTP + 2-Aminoethylphosphonate <=> Diphosphate + CMP-2-aminoethylphosphonate (R04247, EC 2.7.7.14). Catalysed by ethanolamine-phosphate cytidylyltransferase: 111399796, 111408137.
* CMP-2-aminoethylphosphonate <=> Diacylglyceryl-2-aminoethylphosphonate. CMP-2-aminoethylphosphonate + 1,2-Diacyl-sn-glycerol <=> CMP + Diacylglyceryl-2-aminoethylphosphonate (R04920, EC 2.7.8.1). Catalysed by ethanolaminephosphotransferase: 111396245, 111398949.
* O-1-Alk-1-enyl-2-acyl-sn-glycero-3-phosphoethanolamine <=> 1-Alkenyl-2-acylglycerol. O-1-Alk-1-enyl-2-acyl-sn-glycero-3-phosphoethanolamine + H2O <=> 1-Alkenyl-2-acylglycerol + Ethanolamine phosphate (R07381, EC 3.1.4.3). Catalysed by phospholipase C: 111375230, 111383697, 111385439, 111385448, 111385796, 111411905.
* O-1-Alk-1-enyl-2-acyl-sn-glycero-3-phosphoethanolamine <=> 1-Alkenyl-2-acylglycerol. O-1-Alk-1-enyl-2-acyl-sn-glycero-3-phosphoethanolamine + CMP <=> 1-Alkenyl-2-acylglycerol + CDP-ethanolamine (R07384, EC 2.7.8.1). Catalysed by ethanolaminephosphotransferase: 111396245, 111398949.
* O-1-Alk-1-enyl-2-acyl-sn-glycero-3-phosphoethanolamine <=> 2-Acyl-1-(1-alkenyl)-sn-glycero-3-phosphate. O-1-Alk-1-enyl-2-acyl-sn-glycero-3-phosphoethanolamine + H2O <=> 2-Acyl-1-(1-alkenyl)-sn-glycero-3-phosphate + Ethanolamine (R07385, EC 3.1.4.4). Catalysed by phospholipase D1/2: 111367935, 111368181, 111368358, 111372165, 111372168, 111372169, 111372172, 111379048, 111380163, 111380165, 111380831, 111389896, 111392187, 111394429, 111397988, 111401446, 111401550, 111407936, 111408977, 111410223.
* Phosphatidylinositol-3,4,5-trisphosphate <=> 1-Phosphatidyl-D-myo-inositol 4,5-bisphosphate. Phosphatidylinositol-3,4,5-trisphosphate + H2O <=> 1-Phosphatidyl-D-myo-inositol 4,5-bisphosphate + Orthophosphate (R04513, EC 3.1.3.67). Catalysed by phosphatidylinositol-3,4,5-trisphosphate 3-phosphatase and dual-specificity protein phosphatase PTEN: 111387903, 111400995, 111402595, 111411994.
* D-Galactosyl-N-acetyl-D-galactosaminyl-(N-acetylneuraminyl)-D-galactosyl-D-glucosylceramide <=> N-Acetyl-D-galactosaminyl-(N-acetylneuraminyl)-D-galactosyl-D-glucosylceramide. D-Galactosyl-N-acetyl-D-galactosaminyl-(N-acetylneuraminyl)-D-galactosyl-D-glucosylceramide + H2O <=> N-Acetyl-D-galactosaminyl-(N-acetylneuraminyl)-D-galactosyl-D-glucosylceramide + D-Galactose (R04633, EC 3.2.1.23). Catalysed by beta-galactosidase: 111367688.
* N-Acetyl-D-galactosaminyl-(N-acetylneuraminyl)-D-galactosyl-D-glucosylceramide <=> GM3. N-Acetyl-D-galactosaminyl-(N-acetylneuraminyl)-D-galactosyl-D-glucosylceramide + H2O <=> GM3 + N-Acetyl-D-galactosamine (R04586, EC 3.2.1.52). Catalysed by hexosaminidase: 111383894, 111384504, 111391606, 111394723, 111411624.
* 5-Hydroxyindoleacetaldehyde <=> 5-Hydroxyindoleacetate. 5-Hydroxyindoleacetaldehyde + NAD+ + H2O <=> 5-Hydroxyindoleacetate + H+ + NADH (R04903, EC 1.2.1.3). Catalysed by aldehyde dehydrogenase (NAD+): 111372266, 111373345, 111373362, 111381845, 111381851, 111392504, 111398887, 111401958, 111402050, 111405286, 111408706, 111411880; aldehyde dehydrogenase family 7 member A1: 111402278.
* 5-Hydroxykynurenamine <=> 5-Hydroxykynurenine. 5-Hydroxykynurenamine + CO2 <=> 5-Hydroxykynurenine (R04909, EC 4.1.1.28). Catalysed by aromatic-L-amino-acid/L-tryptophan decarboxylase: 111370052, 111370494, 111412252.
* L-Selenocysteine <=> L-Selenocystathionine. O-Phosphorylhomoserine + L-Selenocysteine <=> L-Selenocystathionine + Orthophosphate (R04944, EC 2.5.1.48). Catalysed by cystathionine gamma-synthase: 111372600, 111376297.
* L-Selenocystathionine <=> Selenohomocysteine. L-Selenocystathionine + H2O <=> Selenohomocysteine + Ammonia + Pyruvate (R04941, EC 4.4.1.13). Catalysed by cysteine-S-conjugate beta-lyase: 111365880, 111370532.
* Selenohomocysteine <=> L-Selenomethionine. Selenohomocysteine + 5-Methyltetrahydropteroyltri-L-glutamate <=> L-Selenomethionine + Tetrahydropteroyltri-L-glutamate (R09365, EC 2.1.1.14). Catalysed by 5-methyltetrahydropteroyltriglutamate--homocysteine methyltransferase: 111366319, 111373510, 111373511, 111378809, 111388767, 111395108, 111399792, 111411746.
* L-Selenomethionine <=> Methaneselenol. L-Selenomethionine + H2O <=> Methaneselenol + Ammonia + 2-Oxobutanoate (R04770, EC 4.4.1.11). Catalysed by methionine-gamma-lyase: 111376571, 111408223.
* L-Selenomethionine <=> Se-Methylselenomethionine. S-Adenosyl-L-methionine + L-Selenomethionine <=> S-Adenosyl-L-homocysteine + Se-Methylselenomethionine (R04772, EC 2.1.1.12). Catalysed by methionine S-methyltransferase: 111381917, 111410756.
* L-Selenomethionine <=> Selenomethionyl-tRNA(Met). ATP + L-Selenomethionine + tRNA(Met) <=> AMP + Diphosphate + Selenomethionyl-tRNA(Met) (R04773, EC 6.1.1.10). Catalysed by methionyl-tRNA synthetase: 111369590, 111390657, 111391634, 111393023.
* L-Selenocysteine <=> L-Selenocystathionine. O-Succinyl-L-homoserine + L-Selenocysteine <=> L-Selenocystathionine + Succinate (R04946, EC 2.5.1.48). Catalysed by cystathionine gamma-synthase: 111372600, 111376297.
* GA1 <=> GA2. GA1 + H2O <=> GA2 + D-Galactose (R05112, EC 3.2.1.23). Catalysed by beta-galactosidase: 111367688.
* GA2 <=> Lactosylceramide. GA2 + H2O <=> Lactosylceramide + N-Acetyl-D-galactosamine (R03492, EC 3.2.1.52). Catalysed by hexosaminidase: 111383894, 111384504, 111391606, 111394723, 111411624.
* Guanosine 3'-phosphate <=> Guanosine. Guanosine 3'-phosphate + H2O <=> Guanosine + Orthophosphate (R02148, EC 3.1.3.6). Catalysed by 5'/3'-nucleotidase: 111367642, 111367685, 111369427, 111382997, 111401561, 111403092, 111404362.
* trans-3-Chloroacrylic acid <=> trans-3-Chloroallyl aldehyde. trans-3-Chloroallyl aldehyde + H2O <=> trans-3-Chloroacrylic acid + 2 H+ (R05237, EC 1.2.1.3). Catalysed by aldehyde dehydrogenase (NAD+): 111372266, 111373345, 111373362, 111381845, 111381851, 111392504, 111398887, 111401958, 111402050, 111405286, 111408706, 111411880.
* trans-3-Chloroallyl aldehyde <=> trans-3-Chloro-2-propene-1-ol. trans-3-Chloro-2-propene-1-ol + NAD+ <=> trans-3-Chloroallyl aldehyde + NADH + H+ (R05233, EC 1.1.1.1). Catalysed by alcohol dehydrogenase: 111371759, 111373593, 111377228; S-(hydroxymethyl)glutathione dehydrogenase / alcohol dehydrogenase: 111374857, 111374858, 111393329, 111397554, 111399970, 111405827.
* cis-3-Chloroacrylic acid <=> cis-3-Chloroallyl aldehyde. cis-3-Chloroallyl aldehyde + H2O <=> cis-3-Chloroacrylic acid + 2 H+ (R05238, EC 1.2.1.3). Catalysed by aldehyde dehydrogenase (NAD+): 111372266, 111373345, 111373362, 111381845, 111381851, 111392504, 111398887, 111401958, 111402050, 111405286, 111408706, 111411880.
* cis-3-Chloroallyl aldehyde <=> cis-3-Chloro-2-propene-1-ol. cis-3-Chloro-2-propene-1-ol + NAD+ <=> cis-3-Chloroallyl aldehyde + NADH + H+ (R05234, EC 1.1.1.1). Catalysed by alcohol dehydrogenase: 111371759, 111373593, 111377228; S-(hydroxymethyl)glutathione dehydrogenase / alcohol dehydrogenase: 111374857, 111374858, 111393329, 111397554, 111399970, 111405827.

The pathway described above: Metabolic pathways - Olea europaea var. sylvestris (wild olive)
KEGG pathway oeu01100
